One subsystem of KBase model GCF_000144675.1, a genome-scale metabolic model of Corynebacterium pseudotuberculosis C231: 10 reactions and 6 genes.
The model file names no subsystems; reactions are grouped by the subsystem or pathway that their identifiers have in BiGG, VMH, KEGG or MetaCyc, so a group may be only a fragment of its pathway.

1. N-Ribosylnicotinamide:orthophosphate ribosyltransferase, EC 2.4.2.1
   Phosphate + N-Ribosylnicotinamide ⇌ H+ + Nicotinamide + Ribose 1-phosphate  (cytosol)
   Genes: CPC231_RS11255
   KEGG R02294

2. Nicotinamide amidohydrolase, EC 3.5.1.19, 3.5.1.4
   H2O + Nicotinamide → NH3 + Niacin  (cytosol)
   Genes: CPC231_RS18545
   KEGG R01268

3. Nicotinate D-ribonucleoside:orthophosphate ribosyltransferase, EC 2.4.2.1
   Phosphate + Nicotinate D-ribonucleoside ⇌ H+ + Niacin + Ribose 1-phosphate  (cytosol)
   Genes: CPC231_RS11255
   KEGG R02295

4. Nicotinate D-ribonucleotide:diphosphate phosphoribosyltransferase, EC 2.4.2.11
   PPi + Nicotinate ribonucleotide ⇌ PRPP + Niacin  (cytosol)
   Genes: CPC231_RS18665
   KEGG R01724

5. Nicotinate-nucleotide:pyrophosphate phosphoribosyltransferase (carboxylating), EC 2.4.2.19
   H+ + PRPP + Quinolinate → CO2 + PPi + Nicotinate ribonucleotide  (cytosol)
   KEGG R03348

6. ATP:nicotinamide-nucleotide adenylyltransferase, EC 2.7.7.1, 2.7.7.18
   ATP + Nicotinate ribonucleotide ⇌ PPi + Deamido-NAD  (cytosol)
   Genes: CPC231_RS18240
   KEGG R03005

7. deamido-NAD+:ammonia ligase (AMP-forming), EC 6.3.1.5, 6.3.5.1
   ATP + NH3 + Deamido-NAD → NAD + PPi + AMP + 2 H+  (cytosol)
   Genes: CPC231_RS18745
   KEGG R00189

8. ATP:NAD+ 2'-phosphotransferase, EC 2.7.1.23
   ATP + NAD ⇌ NADP + ADP + H+  (cytosol)
   Genes: CPC231_RS15220
   KEGG R00104

9. L-aspartate:oxygen oxidoreductase, EC 1.4.3.16
   O2 + L-Aspartate → H2O2 + H+ + Iminoaspartate  (cytosol)
   KEGG R00481

10. glycerone phosphate:iminosuccinate alkyltransferase (cyclizing), EC 2.5.1.72
   Glycerone-phosphate + Iminoaspartate → 2 H2O + Phosphate + Quinolinate  (cytosol)
   KEGG R04292

Genes: CPC231_RS18545, CPC231_RS18240, CPC231_RS11255, CPC231_RS18665, CPC231_RS15220, CPC231_RS18745

Subsystem: Nicotinate and nicotinamide metabolism